A KEGG organism pathway
Organism: Alteromonas mediterranea U4 (Prokaryotes > Bacteria > other Gammaproteobacteria > Alteromonas)
Projected from a reference pathway through KEGG orthologs, so not all of it need apply to this organism.

## Reaction sequence 1
1) L-Aspartate => Iminoaspartate. L-Aspartate + Oxygen <=> Iminoaspartate + Hydrogen peroxide (R00481, EC 1.4.3.16). Catalysed by L-aspartate oxidase: I607_12680.
2) Iminoaspartate => Quinolinate. Quinolinate + 2 H2O + Orthophosphate <=> Iminoaspartate + Glycerone phosphate (R04292, EC 2.5.1.72). Catalysed by quinolinate synthase: I607_06235.
3) Quinolinate => Nicotinate D-ribonucleotide. Nicotinate D-ribonucleotide + Diphosphate + CO2 <=> Quinolinate + 5-Phospho-alpha-D-ribose 1-diphosphate (R03348, EC 2.4.2.19). Catalysed by nicotinate-nucleotide pyrophosphorylase (carboxylating): I607_14315.
4) Nicotinate D-ribonucleotide <=> Deamino-NAD+. ATP + Nicotinate D-ribonucleotide <=> Diphosphate + Deamino-NAD+ (R03005, EC 2.7.7.18). Catalysed by nicotinate-nucleotide adenylyltransferase: I607_08645.
5) Deamino-NAD+ => NAD+. ATP + Deamino-NAD+ + Ammonia <=> AMP + Diphosphate + NAD+ (R00189, EC 6.3.1.5). Catalysed by NAD+ synthase: nadE (I607_12715).

## Further reactions
* Succinate semialdehyde => Succinate. Succinate semialdehyde + NAD+ + H2O <=> Succinate + NADH + H+ (R00713, EC 1.2.1.16). Catalysed by succinate-semialdehyde dehydrogenase / glutarate-semialdehyde dehydrogenase: I607_18555.
* Succinate semialdehyde => Succinate. Succinate semialdehyde + NADP+ + H2O <=> Succinate + NADPH + H+ (R00714, EC 1.2.1.16, 1.2.1.79). Catalysed by succinate-semialdehyde dehydrogenase / glutarate-semialdehyde dehydrogenase: I607_18555.
* Deamino-NAD+ => Nicotinate D-ribonucleotide. Deamino-NAD+ + H2O <=> AMP + Nicotinate D-ribonucleotide (R03004, EC 3.6.1.22, 3.6.1.9). Catalysed by NAD+ diphosphatase: I607_17775; nucleoside triphosphate diphosphatase: I607_03650.
* NAD+ => Nicotinamide D-ribonucleotide. NAD+ + H2O <=> AMP + Nicotinamide D-ribonucleotide (R00103, EC 3.6.1.22, 3.6.1.9). Catalysed by NAD+ diphosphatase: I607_17775; nucleoside triphosphate diphosphatase: I607_03650.
* Nicotinamide D-ribonucleotide <=> NAD+. ATP + Nicotinamide D-ribonucleotide <=> Diphosphate + NAD+ (R00137, EC 2.7.7.18). Catalysed by nicotinate-nucleotide adenylyltransferase: I607_08645.
* NAD+ => NADP+. ATP + NAD+ <=> ADP + NADP+ (R00104, EC 2.7.1.23). Catalysed by NAD+ kinase: I607_06675.
* NAD+ <=> NADP+. NADPH + NAD+ <=> NADP+ + NADH (R00112, EC 1.6.1.1). Catalysed by NAD(P) transhydrogenase: I607_15965.
* NAD+ => Nicotinamide. NAD+ + Histone N6-acetyl-L-lysine + H2O <=> Nicotinamide + Histone-L-lysine + O-Acetyl-ADP-ribose + H+ (R10633, EC 2.3.1.286). Catalysed by NAD-dependent protein deacetylase/lipoamidase: I607_10190.
* NAD+ => Nicotinamide. NAD+ + Protein N6-acetyl-L-lysine + H2O <=> Nicotinamide + Protein lysine + O-Acetyl-ADP-ribose + H+ (R10634, EC 2.3.1.286). Catalysed by NAD-dependent protein deacetylase/lipoamidase: I607_10190.
* NAD+ <=> NADP+. NADPH + NAD+ + H+ <=> NADP+ + NADH + H+ (R13176, EC 7.1.1.1). Catalysed by proton-translocating NAD(P)+ transhydrogenase subunit alpha: I607_18190, I607_18195; proton-translocating NAD(P)+ transhydrogenase subunit beta: I607_18185.
* Nicotinamide D-ribonucleotide => Nicotinate D-ribonucleotide. Nicotinamide D-ribonucleotide + H2O <=> Nicotinate D-ribonucleotide + Ammonia (R02322, EC 3.5.1.42). Catalysed by nicotinamide-nucleotide amidase: I607_04360.

Name of this pathway: Nicotinate and nicotinamide metabolism - Alteromonas mediterranea U4
KEGG pathway amal00760
Class: Metabolism > Metabolism of cofactors and vitamins

## Modules complete in this genome
* NAD biosynthesis, aspartate => quinolinate => NAD (M00115)
